1262695.0 (lanl/friendlyNets): Starch and sucrose metabolism
Organism: Alistipes sp. CAG:435
8 reactions and 12 genes.
The model file names no subsystems; reactions are grouped by the subsystem or pathway that their identifiers have in BiGG, VMH, KEGG or MetaCyc, so a group may be only a fragment of its pathway.

- H2O + Amylotriose <-> D-Glucose + Maltose in the cytosol. Maltodextrin glucosidase (maltotriose) (EC 2.4.1.8, 3.2.1.20), encoded by CDD15266.1.
- Maltose + Maltotetraose <-> D-Glucose + Maltopentaose in the cytosol. Amylomaltase (maltotetraose) (EC 2.4.1.25, 2.4.1.8, 3.2.1.20), encoded by CDD18907.1.
- Phosphate + Maltose <-> beta-D-Glucose 1-phosphate + D-Glucose in the cytosol. Maltose:phosphate 1-beta-D-glucosyltransferase (EC 2.4.1.8), encoded by CDD19425.1.
- Maltose + Maltopentaose <-> Maltohexaose + D-Glucose in the cytosol. Amylomaltase (maltopentaose) (EC 2.4.1.25, 2.4.1.8, 3.2.1.20), encoded by CDD18907.1.
- Amylotriose + Maltose <-> D-Glucose + Maltotetraose in the cytosol. Amylomaltase (maltotriose) (EC 2.4.1.25, 2.4.1.8, 3.2.1.20), encoded by CDD18907.1.
- D-Glucose + D-glucose-6-phosphate -> Trehalose 6-phosphate + H2O in the cytosol. alpha,alpha-Trehalose-6-phosphate phosphoglucohydrolase (EC 3.2.1.122, 3.2.1.93), no gene assigned.
- H2O + Maltose -> 2 D-Glucose in the cytosol. maltose glucohydrolase (EC 3.2.1.20), encoded by CDD17787.1 or CDD16364.1 or CDD18239.1 or CDD15541.1 or CDD15266.1.
- CELB + H2O -> 2 D-Glucose in the cytosol. cellobiose glucohydrolase (EC 3.2.1.21, 3.2.1.74), encoded by CDD16942.1 or CDD16826.1 or CDD16666.1 or CDD15447.1 or CDD15366.1.

Genes: CDD17787.1, CDD16364.1, CDD18239.1, CDD15541.1, CDD15266.1, CDD18907.1, CDD19425.1, CDD16942.1, CDD16826.1, CDD16666.1, CDD15447.1, CDD15366.1